One subsystem of Lactobacillus plantarum strain KLDS1.0391 (Tjmoutinho/Lactobacillus), a genome-scale metabolic model of Lactiplantibacillus plantarum: 9 reactions and 12 genes.
The model file names no subsystems; reactions are grouped by the subsystem or pathway that their identifiers have in BiGG, VMH, KEGG or MetaCyc, so a group may be only a fragment of its pathway.

reaction | equation | compartment | EC | gene rule | PMID
ATP:(R)-mevalonate 5-phosphotransferase | ATP + Mevalonic acid <=> ADP + H+ + 5-phosphomevalonate | cytosol | 2.7.1.36 | 1590_._465_._peg_._2910 or (1590_._465_._peg_._1203 or 1590_._465_._peg_._1466) | -
ATP:(R)-5-phosphomevalonate phosphotransferase | ATP + H+ + 5-phosphomevalonate <=> ADP + 5-diphosphomevalonate | cytosol | 2.7.4.2 | 1590_._465_._peg_._2908 | -
ATP:(R)-5-diphosphomevalonate carboxy-lyase (adding ATP; isopentenyl-diphosphate-forming) | ATP + 5-diphosphomevalonate => ADP + Phosphate + CO2 + Isopentenyldiphosphate | cytosol | 4.1.1.33 | 1590_._465_._peg_._2909 | -
trans,trans-Farnesyl-diphosphate:isopentenyl-diphosphate farnesyltranstransferase | Isopentenyldiphosphate + Farnesyldiphosphate => PPi + H+ + Geranylgeranyl diphosphate | cytosol | 2.5.1.29 | (1590_._465_._peg_._2452 or 1590_._465_._peg_._2513) or 1590_._465_._peg_._2453 | -
Isopentenyl-diphosphate delta3-delta2-isomerase | Isopentenyldiphosphate <=> DMAPP | cytosol | 5.3.3.2 | 1590_._465_._peg_._2907 | -
Dimethylallyl-diphosphate:isopentenyl-diphosphate | Isopentenyldiphosphate + DMAPP => PPi + H+ + Geranyldiphosphate | cytosol | 2.5.1.1 | 1590_._465_._peg_._2792 | -
Geranyl-diphosphate:isopentenyl-diphosphate geranyltrans-transferase | Isopentenyldiphosphate + Geranyldiphosphate => PPi + H+ + Farnesyldiphosphate | cytosol | 2.5.1.10 | 1590_._465_._peg_._2792 or 1590_._465_._peg_._2792 | -
Undecaprenyl diphosphate synthase | 8 Isopentenyldiphosphate + Farnesyldiphosphate <=> 8 PPi + 8 H+ + Bactoprenyl diphosphate | cytosol | 2.5.1.31 | 1590_._465_._peg_._172 | -
(R)-Mevalonate:NAD+ oxidoreductase (CoA-acetylating) | 2 NAD + CoA + Mevalonic acid <=> 2 NADH + 2 H+ + HMG-CoA | cytosol | 1.1.1.88 | 1590_._465_._peg_._1231 | -

Genes: 1590_._465_._peg_._2452, 1590_._465_._peg_._2513, 1590_._465_._peg_._2453, 1590_._465_._peg_._2907, 1590_._465_._peg_._2909, 1590_._465_._peg_._2910, 1590_._465_._peg_._1203, 1590_._465_._peg_._1466, 1590_._465_._peg_._1231, 1590_._465_._peg_._2792, 1590_._465_._peg_._2908, 1590_._465_._peg_._172

Subsystem: Terpenoid backbone biosynthesis